One subsystem of AGORA2 Bacillus cereus VD166, a genome-scale metabolic model of Bacillus cereus VD166, version 2.01: 21 reactions and 21 genes.

reaction | equation | compartment | EC | gene rule | PMID
Carbamoyl-Phosphate Synthase (Glutamine-Hydrolysing) | 2 ATP + L-glutamine + Water + Bicarbonate → 2 ADP + Carbamoyl phosphate + L-glutamate + 2 proton + hydrogenphosphate | cytosol | 6.3.5.5 | 1053240.3.990_4.peg or 1053240.3.991_1.peg | -
aspartate carbamoyltransferase | L-aspartate + Carbamoyl phosphate → N-Carbamoyl-L-aspartate + proton + hydrogenphosphate | cytosol | 2.1.3.2 | 1053240.3.988_5.peg | -
Dihydroorotase | (S)-dihydroorotate + Water ⇌ N-Carbamoyl-L-aspartate + proton | cytosol | 3.5.2.3 | 1053240.3.989_6.peg | -
CTP Synthase (Glutamine) | ATP + L-glutamine + Water + UTP → ADP + CTP + L-glutamate + 2 proton + hydrogenphosphate | cytosol | 6.3.4.2 | 1053240.3.4526_19.peg | -
Orotidine-5-phosphate pyrophosphate phosphoribosyltransferase | Orotate + 5-Phospho-alpha-D-ribose 1-diphosphate → Orotidine 5-phosphate + Diphosphate | cytosol | 2.4.2.10 | 1053240.3.995_13.peg | -
Orotidine-5-Phosphate Decarboxylase | proton + Orotidine 5-phosphate → Carbon dioxide + UMP | cytosol | 4.1.1.23 | 1053240.3.994_14.peg | -
Uridine Kinase (ATP:Uridine) | ATP + Uridine → ADP + proton + UMP | cytosol | 2.7.1.213, 2.7.1.48 | IK9_RS02575 or (IK9_RS09685 or WP_001080564.1 or WP_000537078.1 or WP_000106109.1 or IK9_RS09980) | -
cytidine kinase (dCTP:Cytidine) | Cytidine + dCTP → CMP + dCDP + proton | cytosol | 2.7.1.48 | IK9_RS02575 | -
cytidine kinase (dUTP:Cytidine) | Cytidine + dUTP → CMP + dUDP + proton | cytosol | 2.7.1.48 | IK9_RS02575 | -
cytidine kinase (dATP:Cytidine) | Cytidine + dATP → CMP + dADP + proton | cytosol | 2.7.1.48 | IK9_RS02575 | -
cytidine kinase (dGTP:Cytidine) | Cytidine + dGTP → CMP + dGDP + proton | cytosol | 2.7.1.48 | IK9_RS02575 | -
cytidine kinase (dTTP:Cytidine) | Cytidine + dTTP → CMP + dTDP + proton | cytosol | 2.7.1.48 | IK9_RS02575 | -
uridine kinase (GTP:Uridine) | GTP + Uridine → GDP + proton + UMP | cytosol | 2.7.1.48 | IK9_RS02575 or (WP_001080564.1 or WP_000537078.1 or WP_000106109.1 or IK9_RS09980 or IK9_RS09685) | -
uridine kinase (ITP:Uridine) | ITP(3-) + Uridine → proton + IDP(3-) + UMP | cytosol | 2.7.1.48 | IK9_RS02575 or (WP_000537078.1 or WP_000106109.1 or IK9_RS09980 or WP_001080564.1 or IK9_RS09685) | -
uridine kinase (UTP:Uridine) | Uridine + UTP → proton + UDP + UMP | cytosol | 2.7.1.48 | IK9_RS02575 | -
uridine kinase (dCTP:Uridine) | dCTP + Uridine → dCDP + proton + UMP | cytosol | 2.7.1.48 | IK9_RS02575 | -
uridine kinase (dUTP:Uridine) | dUTP + Uridine → dUDP + proton + UMP | cytosol | 2.7.1.48 | IK9_RS02575 | -
uridine kinase (dATP:Uridine) | dATP + Uridine → dADP + proton + UMP | cytosol | 2.7.1.48 | IK9_RS02575 | -
uridine kinase (dGTP:Uridine) | dGTP + Uridine → dGDP + proton + UMP | cytosol | 2.7.1.48 | IK9_RS02575 | -
uridine kinase (dTTP:Uridine) | dTTP + Uridine → dTDP + proton + UMP | cytosol | 2.7.1.48 | IK9_RS02575 | -
yUMP synthetase | alpha-D-Ribose 5-phosphate + uracil ⇌ Water + Pseudouridine 5-phosphate | cytosol | 4.2.1.70 | (IK9_RS05485 and (IK9_RS01770 or IK9_RS25585 or IK9_RS24065)) or ((WP_000440556.1 or IK9_RS16925) and IK9_RS00985 and unknown gene and IK9_RS05080 and unknown genes | -

Genes: 1053240.3.988_5.peg, 1053240.3.990_4.peg, 1053240.3.991_1.peg, 1053240.3.4526_19.peg, 1053240.3.989_6.peg, 1053240.3.994_14.peg, 1053240.3.995_13.peg, IK9_RS02575, IK9_RS09685, WP_001080564.1, WP_000537078.1, WP_000106109.1, IK9_RS09980, IK9_RS05485, IK9_RS01770, IK9_RS25585, IK9_RS24065, WP_000440556.1, IK9_RS16925, IK9_RS00985, IK9_RS05080

Subsystem: Pyrimidine synthesis